A KEGG organism pathway
Organism: Shewanella livingstonensis (Prokaryotes > Bacteria > other Gammaproteobacteria > Shewanella)
The steps and any description are KEGG's general ones. This genome's genes are matched to them by orthology.

## Reaction sequence 1
(1) beta-D-Glucose 6-phosphate => D-Glucono-1,5-lactone 6-phosphate. beta-D-Glucose 6-phosphate + NADP+ <=> D-Glucono-1,5-lactone 6-phosphate + NADPH + H+ (R02736, EC 1.1.1.363, 1.1.1.49). Catalysed by glucose-6-phosphate 1-dehydrogenase: zwf (EGC82_12085). Alternatively: beta-D-Glucose 6-phosphate + NAD+ <=> D-Glucono-1,5-lactone 6-phosphate + NADH + H+ (R10907, EC 1.1.1.363). Catalysed by glucose-6-phosphate 1-dehydrogenase: zwf.
(2) D-Glucono-1,5-lactone 6-phosphate => 6-Phospho-D-gluconate. D-Glucono-1,5-lactone 6-phosphate + H2O <=> 6-Phospho-D-gluconate (R02035, EC 3.1.1.31). Catalysed by 6-phosphogluconolactonase: pgl (EGC82_12080).
(3) 6-Phospho-D-gluconate => D-Ribulose 5-phosphate. 6-Phospho-D-gluconate + NADP+ <=> D-Ribulose 5-phosphate + CO2 + NADPH + H+ (R01528, EC 1.1.1.44). Catalysed by 6-phosphogluconate dehydrogenase: gndA (EGC82_15525). Alternatively: 6-Phospho-D-gluconate + NAD+ <=> D-Ribulose 5-phosphate + CO2 + NADH + H+ (R10221, EC 1.1.1.343). Catalysed by 6-phosphogluconate dehydrogenase: gndA.
(4) D-Ribulose 5-phosphate <=> D-Xylulose 5-phosphate (R01529, EC 5.1.3.1). Catalysed by ribulose-phosphate 3-epimerase: EGC82_03365.
(5) From the product of step 3: D-Ribulose 5-phosphate <=> D-Ribose 5-phosphate. D-Ribose 5-phosphate <=> D-Ribulose 5-phosphate (R01056, EC 5.3.1.6). Catalysed by ribose 5-phosphate isomerase A: rpiA (EGC82_05895).
(6) D-Ribose 5-phosphate + D-Xylulose 5-phosphate <=> Sedoheptulose 7-phosphate + D-Glyceraldehyde 3-phosphate. Sedoheptulose 7-phosphate + D-Glyceraldehyde 3-phosphate <=> D-Ribose 5-phosphate + D-Xylulose 5-phosphate (R01641, EC 2.2.1.1). Catalysed by transketolase: tkt (EGC82_18360).
(7) Sedoheptulose 7-phosphate + D-Glyceraldehyde 3-phosphate <=> D-Erythrose 4-phosphate + D-Fructose 6-phosphate (R08575, EC 2.2.1.2). Catalysed by transaldolase: tal (EGC82_11050), tal (EGC82_16675).
(8) D-Erythrose 4-phosphate + D-Xylulose 5-phosphate <=> D-Fructose 6-phosphate + D-Glyceraldehyde 3-phosphate. D-Fructose 6-phosphate + D-Glyceraldehyde 3-phosphate <=> D-Erythrose 4-phosphate + D-Xylulose 5-phosphate (R01067, EC 2.2.1.1). Catalysed by transketolase: tkt.
(9) D-Fructose 6-phosphate <=> alpha-D-Glucose 6-phosphate. alpha-D-Glucose 6-phosphate <=> D-Fructose 6-phosphate (R13199, EC 5.3.1.9). Catalysed by glucose-6-phosphate isomerase: EGC82_16680.
(10) alpha-D-Glucose 6-phosphate <=> beta-D-Glucose 6-phosphate (R02739, EC 5.3.1.9). Catalysed by glucose-6-phosphate isomerase: EGC82_16680.

## Reaction sequence 2
(1) Acetyl-CoA + Oxaloacetate <=> Citrate. Citrate + CoA <=> Acetyl-CoA + H2O + Oxaloacetate (R00351, EC 2.3.3.1, 2.3.3.5). Catalysed by citrate synthase: EGC82_09410; 2-methylcitrate synthase: EGC82_12275.
(2) Citrate => Isocitrate. Citrate <=> cis-Aconitate + H2O (R01325, EC 4.2.1.3). Catalysed by aconitate hydratase 2 / 2-methylisocitrate dehydratase: acnB (EGC82_02995); aconitate hydratase A / 2-methylisocitrate dehydratase: acnA (EGC82_00125). Then: Isocitrate <=> cis-Aconitate + H2O (R01900, EC 4.2.1.3). Catalysed by aconitate hydratase 2 / 2-methylisocitrate dehydratase: acnB; aconitate hydratase A / 2-methylisocitrate dehydratase: acnA. Alternatively: Citrate <=> Isocitrate (R01324, EC 4.2.1.3). Catalysed by aconitate hydratase 2 / 2-methylisocitrate dehydratase: acnB; aconitate hydratase A / 2-methylisocitrate dehydratase: acnA.
(3) Isocitrate => 2-Oxoglutarate. Isocitrate + NADP+ <=> Oxalosuccinate + NADPH + H+ (R01899, EC 1.1.1.42). Catalysed by isocitrate dehydrogenase: EGC82_09850. Then: Oxalosuccinate <=> 2-Oxoglutarate + CO2 (R00268, EC 1.1.1.42). Catalysed by isocitrate dehydrogenase: EGC82_09850. Alternatively: Isocitrate + NADP+ <=> 2-Oxoglutarate + CO2 + NADPH + H+ (R00267, EC 1.1.1.42). Catalysed by isocitrate dehydrogenase: EGC82_09850. Alternatively: Isocitrate + NAD+ <=> 2-Oxoglutarate + CO2 + NADH + H+ (R00709, EC 1.1.1.41). Catalysed by isocitrate dehydrogenase (NAD+): EGC82_15765.
(4) 2-Oxoglutarate + Enzyme N6-(lipoyl)lysine => [Dihydrolipoyllysine-residue succinyltransferase] S-succinyldihydrolipoyllysine. 2-Oxoglutarate + Thiamin diphosphate <=> 3-Carboxy-1-hydroxypropyl-ThPP + CO2 (R00621, EC 1.2.4.2). Catalysed by 2-oxoglutarate dehydrogenase E1 component: sucA (EGC82_09435). Then: 3-Carboxy-1-hydroxypropyl-ThPP + Enzyme N6-(lipoyl)lysine <=> [Dihydrolipoyllysine-residue succinyltransferase] S-succinyldihydrolipoyllysine + Thiamin diphosphate (R03316, EC 1.2.4.2). Catalysed by 2-oxoglutarate dehydrogenase E1 component: sucA. Alternatively: 2-Oxoglutarate + Enzyme N6-(lipoyl)lysine <=> [Dihydrolipoyllysine-residue succinyltransferase] S-succinyldihydrolipoyllysine + CO2 (R01700, EC 1.2.4.2). Catalysed by 2-oxoglutarate dehydrogenase E1 component: sucA.
(5) [Dihydrolipoyllysine-residue succinyltransferase] S-succinyldihydrolipoyllysine => Succinyl-CoA + Enzyme N6-(dihydrolipoyl)lysine. Succinyl-CoA + Enzyme N6-(dihydrolipoyl)lysine <=> CoA + [Dihydrolipoyllysine-residue succinyltransferase] S-succinyldihydrolipoyllysine (R02570, EC 2.3.1.61). Catalysed by 2-oxoglutarate dehydrogenase E2 component (dihydrolipoamide succinyltransferase): odhB (EGC82_09440).
(6) Enzyme N6-(dihydrolipoyl)lysine => Enzyme N6-(lipoyl)lysine. Enzyme N6-(dihydrolipoyl)lysine + NAD+ <=> Enzyme N6-(lipoyl)lysine + NADH + H+ (R07618, EC 1.8.1.4). Catalysed by dihydrolipoyl dehydrogenase: lpdA (EGC82_02975).
(7) Succinyl-CoA <=> Succinate. ATP + Succinate + CoA <=> ADP + Orthophosphate + Succinyl-CoA (R00405, EC 6.2.1.5). Catalysed by succinyl-CoA synthetase alpha subunit: sucD (EGC82_09450); succinyl-CoA synthetase beta subunit: EGC82_09445.
(8) Succinate <=> Fumarate. Quinone + Succinate <=> Hydroquinone + Fumarate (R02164, EC 1.3.5.1). Catalysed by succinate dehydrogenase flavoprotein subunit: EGC82_09425; succinate dehydrogenase iron-sulfur subunit: EGC82_09430; succinate dehydrogenase cytochrome b subunit: EGC82_09415; succinate dehydrogenase membrane anchor subunit: sdhD (EGC82_09420).
(9) Fumarate <=> (S)-Malate. (S)-Malate <=> Fumarate + H2O (R01082, EC 4.2.1.2). Catalysed by fumarate hydratase, class I: EGC82_10395; fumarate hydratase, class II: aspA (EGC82_00130).
(10) (S)-Malate <=> Oxaloacetate. (S)-Malate + NAD+ <=> Oxaloacetate + NADH + H+ (R00342, EC 1.1.1.37). Catalysed by malate dehydrogenase: EGC82_05100.

## Reaction sequence 3
(1) Glycerone phosphate <=> D-Glyceraldehyde 3-phosphate. D-Glyceraldehyde 3-phosphate <=> Glycerone phosphate (R01015, EC 5.3.1.1). Catalysed by triosephosphate isomerase (TIM): EGC82_06615.
(2) D-Glyceraldehyde 3-phosphate <=> 3-Phospho-D-glyceroyl phosphate. D-Glyceraldehyde 3-phosphate + Orthophosphate + NAD+ <=> 3-Phospho-D-glyceroyl phosphate + NADH + H+ (R01061, EC 1.2.1.12). Catalysed by glyceraldehyde 3-phosphate dehydrogenase (phosphorylating): EGC82_11835, gap (EGC82_11845).
(3) 3-Phospho-D-glyceroyl phosphate <=> 3-Phospho-D-glycerate. ATP + 3-Phospho-D-glycerate <=> ADP + 3-Phospho-D-glyceroyl phosphate (R01512, EC 2.7.2.3). Catalysed by phosphoglycerate kinase: EGC82_18350.
(4) 3-Phospho-D-glycerate <=> 2-Phospho-D-glycerate. 2-Phospho-D-glycerate <=> 3-Phospho-D-glycerate (R01518, EC 5.4.2.11, 5.4.2.12). Catalysed by 2,3-bisphosphoglycerate-independent phosphoglycerate mutase: EGC82_00800; 2,3-bisphosphoglycerate-dependent phosphoglycerate mutase: EGC82_11405.
(5) 2-Phospho-D-glycerate <=> Phosphoenolpyruvate. 2-Phospho-D-glycerate <=> Phosphoenolpyruvate + H2O (R00658, EC 4.2.1.11). Catalysed by enolase 1/2/3: EGC82_06935.
(6) Phosphoenolpyruvate => Pyruvate. ATP + Pyruvate <=> ADP + Phosphoenolpyruvate (R00200, EC 2.7.1.40). Catalysed by pyruvate kinase: pyk (EGC82_12095).

## Reaction sequence 4
(1) Oxaloacetate + Propanoyl-CoA <=> 2-Methylcitrate. 2-Methylcitrate + CoA <=> Propanoyl-CoA + Oxaloacetate + H2O (R00931, EC 2.3.3.5). Catalysed by 2-methylcitrate synthase: EGC82_12275.
(2) 2-Methylcitrate => 2-Methyl-trans-aconitate. 2-Methylcitrate <=> 2-Methyl-trans-aconitate + H2O (R11263, EC 4.2.1.117). Catalysed by 2-methylcitrate dehydratase (2-methyl-trans-aconitate forming): acnD (EGC82_12270).
(3) 2-Methyl-trans-aconitate <=> (Z)-But-2-ene-1,2,3-tricarboxylate (R11264, EC 5.3.3.-). Catalysed by 2-methylaconitate isomerase: prpF (EGC82_12265).
(4) (Z)-But-2-ene-1,2,3-tricarboxylate <=> (2S,3R)-3-Hydroxybutane-1,2,3-tricarboxylate. (2S,3R)-3-Hydroxybutane-1,2,3-tricarboxylate <=> (Z)-But-2-ene-1,2,3-tricarboxylate + H2O (R04425, EC 4.2.1.99). Catalysed by aconitate hydratase 2 / 2-methylisocitrate dehydratase: acnB; aconitate hydratase A / 2-methylisocitrate dehydratase: acnA.
(5) (2S,3R)-3-Hydroxybutane-1,2,3-tricarboxylate <=> Succinate. (2S,3R)-3-Hydroxybutane-1,2,3-tricarboxylate <=> Pyruvate + Succinate (R00409, EC 4.1.3.30). Catalysed by isocitrate/methylisocitrate lyase: EGC82_05230; methylisocitrate lyase: EGC82_12280.
(6) Succinate <=> Fumarate. Reaction R02164 (EGC82_09425, EGC82_09430, EGC82_09415, sdhD), as in step 8 of reaction sequence 2.
(7) Fumarate <=> (S)-Malate. Reaction R01082 (EGC82_10395, aspA), as in step 9 of reaction sequence 2.
(8) (S)-Malate <=> Oxaloacetate. Reaction R00342 (EGC82_05100), as in step 10 of reaction sequence 2.

## Reaction sequence 5
(1) Acetyl-CoA + Oxaloacetate <=> Citrate. Reaction R00351 (EGC82_09410, EGC82_12275), as in step 1 of reaction sequence 2.
(2) Citrate => cis-Aconitate. Reaction R01325 (acnB, acnA), as in step 2 of reaction sequence 2.
(3) cis-Aconitate => Isocitrate. Reaction R01900 (acnB, acnA), as in step 2 of reaction sequence 2.
(4) Isocitrate => Glyoxylate. Isocitrate <=> Succinate + Glyoxylate (R00479, EC 4.1.3.1). Catalysed by isocitrate/methylisocitrate lyase: EGC82_05230.
(5) Acetyl-CoA + Glyoxylate <=> (S)-Malate. (S)-Malate + CoA <=> Acetyl-CoA + H2O + Glyoxylate (R00472, EC 2.3.3.9). Catalysed by malate synthase: EGC82_05240, EGC82_07230.
(6) (S)-Malate <=> Oxaloacetate. Reaction R00342 (EGC82_05100), as in step 10 of reaction sequence 2.

## Reaction sequence 6
(1) beta-D-Glucose 6-phosphate => D-Glucono-1,5-lactone 6-phosphate. Reaction R02736 (zwf), as in step 1 of reaction sequence 1.
(2) D-Glucono-1,5-lactone 6-phosphate => 6-Phospho-D-gluconate. Reaction R02035 (pgl), as in step 2 of reaction sequence 1.
(3) 6-Phospho-D-gluconate => 2-Dehydro-3-deoxy-6-phospho-D-gluconate. 6-Phospho-D-gluconate <=> 2-Dehydro-3-deoxy-6-phospho-D-gluconate + H2O (R02036, EC 4.2.1.12). Catalysed by phosphogluconate dehydratase: EGC82_12075.
(4) 2-Dehydro-3-deoxy-6-phospho-D-gluconate <=> D-Glyceraldehyde 3-phosphate + Pyruvate (R05605, EC 4.1.2.14). Catalysed by 2-dehydro-3-deoxyphosphogluconate aldolase / (4S)-4-hydroxy-2-oxoglutarate aldolase: EGC82_12070.

## Reaction sequence 7
(1) Glycine + Lipoylprotein <=> [Protein]-S8-aminomethyldihydrolipoyllysine + CO2 (R03425, EC 1.4.4.2). Catalysed by glycine cleavage system P protein (glycine dehydrogenase): EGC82_05190.
(2) [Protein]-S8-aminomethyldihydrolipoyllysine + Tetrahydrofolate <=> Dihydrolipoylprotein + 5,10-Methylenetetrahydrofolate + Ammonia (R04125, EC 2.1.2.10). Catalysed by glycine cleavage system T protein (aminomethyltransferase): gcvT (EGC82_05180).
(3) Dihydrolipoylprotein => Lipoylprotein. Dihydrolipoylprotein + NAD+ <=> Lipoylprotein + NADH + H+ (R03815, EC 1.8.1.4). Catalysed by dihydrolipoyl dehydrogenase: lpdA.
(4) From the substrate of step 2: Glycine + Tetrahydrofolate => Ammonia + 5,10-Methylenetetrahydrofolate. Glycine + Tetrahydrofolate + NAD+ <=> 5,10-Methylenetetrahydrofolate + Ammonia + CO2 + NADH + H+ (R01221, EC 1.4.1.27). Catalysed by glycine cleavage system P protein (glycine dehydrogenase): EGC82_05190; dihydrolipoyl dehydrogenase: lpdA; glycine cleavage system T protein (aminomethyltransferase): gcvT; glycine cleavage system H protein: gcvH (EGC82_05185).

## Reaction sequence 8
(1) 3-Phospho-D-glycerate => 3-Phosphonooxypyruvate. 3-Phospho-D-glycerate + NAD+ <=> 3-Phosphonooxypyruvate + NADH + H+ (R01513, EC 1.1.1.95). Catalysed by D-3-phosphoglycerate dehydrogenase / 2-oxoglutarate reductase: EGC82_04325.
(2) 3-Phosphonooxypyruvate => O-Phospho-L-serine. O-Phospho-L-serine + 2-Oxoglutarate <=> 3-Phosphonooxypyruvate + L-Glutamate (R04173, EC 2.6.1.52). Catalysed by phosphoserine aminotransferase: serC (EGC82_10535).
(3) O-Phospho-L-serine => L-Serine. O-Phospho-L-serine + H2O <=> L-Serine + Orthophosphate (R00582, EC 3.1.3.3). Catalysed by phosphoserine phosphatase: serB (EGC82_06725).

## Reaction sequence 9
(1) L-Serine => O-Acetyl-L-serine. L-Serine + Acetyl-CoA <=> O-Acetyl-L-serine + CoA (R00586, EC 2.3.1.30). Catalysed by serine O-acetyltransferase: cysE (EGC82_08955).
(2) O-Acetyl-L-serine + Hydrogen sulfide => L-Cysteine. O-Acetyl-L-serine + Hydrogen sulfide <=> L-Cysteine + Acetate (R00897, EC 2.5.1.47). Catalysed by cysteine synthase: EGC82_12175.

## Reaction sequence 10
(1) Acetyl-CoA <=> Acetyl phosphate. Acetyl-CoA + Orthophosphate <=> CoA + Acetyl phosphate (R00230, EC 2.3.1.8). Catalysed by phosphate acetyltransferase: EGC82_08700.
(2) Acetyl phosphate <=> Acetate. ATP + Acetate <=> ADP + Acetyl phosphate (R00315, EC 2.7.2.1). Catalysed by acetate kinase: EGC82_08705.

## Reaction sequence 11 (genes listed for only part of it)
(1) CO2 + D-Ribulose 1,5-bisphosphate => 3-Phospho-D-glycerate. Reaction R00024. No gene is listed for this step.
(2) 3-Phospho-D-glycerate <=> 3-Phospho-D-glyceroyl phosphate. Reaction R01512 (EGC82_18350), as in step 3 of reaction sequence 3.
(3) 3-Phospho-D-glyceroyl phosphate <=> D-Glyceraldehyde 3-phosphate. Reaction R01061 (EGC82_11835, gap), as in step 2 of reaction sequence 3.
(4) D-Glyceraldehyde 3-phosphate <=> Glycerone phosphate. Reaction R01015 (EGC82_06615), as in step 1 of reaction sequence 3.
(5) D-Glyceraldehyde 3-phosphate + Glycerone phosphate <=> D-Fructose 1,6-bisphosphate. D-Fructose 1,6-bisphosphate <=> Glycerone phosphate + D-Glyceraldehyde 3-phosphate (R01068, EC 4.1.2.13). Catalysed by fructose-bisphosphate aldolase, class II: EGC82_18345.
(6) D-Fructose 1,6-bisphosphate => D-Fructose 6-phosphate. D-Fructose 1,6-bisphosphate + H2O <=> D-Fructose 6-phosphate + Orthophosphate (R00762, EC 3.1.3.11). Catalysed by fructose-1,6-bisphosphatase I: EGC82_04165.
(7) D-Fructose 6-phosphate + D-Glyceraldehyde 3-phosphate <=> D-Erythrose 4-phosphate + D-Xylulose 5-phosphate. Reaction R01067 (tkt), as in step 8 of reaction sequence 1.
(8) D-Erythrose 4-phosphate + Glycerone phosphate => Sedoheptulose 1,7-bisphosphate. Sedoheptulose 1,7-bisphosphate <=> Glycerone phosphate + D-Erythrose 4-phosphate (R01829, EC 4.1.2.13). Catalysed by fructose-bisphosphate aldolase, class II: EGC82_18345.
(9) From the product of step 7: D-Erythrose 4-phosphate + D-Fructose 6-phosphate <=> Sedoheptulose 7-phosphate + D-Glyceraldehyde 3-phosphate. Reaction R08575 (tal), as in step 7 of reaction sequence 1.
(10) From the product of step 8: Sedoheptulose 1,7-bisphosphate => Sedoheptulose 7-phosphate. Reaction R01845. No gene is listed for this step.
(11) Sedoheptulose 7-phosphate + D-Glyceraldehyde 3-phosphate <=> D-Ribose 5-phosphate + D-Xylulose 5-phosphate. Reaction R01641 (tkt), as in step 6 of reaction sequence 1.
(12) D-Ribose 5-phosphate <=> D-Ribulose 5-phosphate. Reaction R01056 (rpiA), as in step 5 of reaction sequence 1.
(13) From the product of step 11: D-Xylulose 5-phosphate <=> D-Ribulose 5-phosphate. Reaction R01529 (EGC82_03365), as in step 4 of reaction sequence 1.
(14) D-Ribulose 5-phosphate => D-Ribulose 1,5-bisphosphate. ATP + D-Ribulose 5-phosphate <=> ADP + D-Ribulose 1,5-bisphosphate (R01523, EC 2.7.1.19). Catalysed by phosphoribulokinase: EGC82_18765.

## Reaction sequence 12 (genes listed for only part of it)
(1) D-Ribulose 1,5-bisphosphate => 2-Phosphoglycolate + 3-Phospho-D-glycerate. Reaction R03140. No gene is listed for this step.
(2) 2-Phosphoglycolate => Glycolate. Reaction R01334. No gene is listed for this step.
(3) Glycolate + Oxygen => Glyoxylate + Hydrogen peroxide. Reaction R00475. No gene is listed for this step.
(4) Hydrogen peroxide => Oxygen. 2 Hydrogen peroxide <=> Oxygen + 2 H2O (R00009, EC 1.11.1.6). Catalysed by catalase: EGC82_00135.
(5) From the product of step 3: Glyoxylate + L-Glutamate => 2-Oxoglutarate + Glycine. Glycine + 2-Oxoglutarate <=> Glyoxylate + L-Glutamate (R00372, EC 2.6.1.44). Catalysed by alanine-glyoxylate transaminase / serine-glyoxylate transaminase / serine-pyruvate transaminase: EGC82_03620.
- Alternative to step 5: Glyoxylate => Glycine. L-Alanine + Glyoxylate <=> Pyruvate + Glycine (R00369, EC 2.6.1.44). Catalysed by alanine-glyoxylate transaminase / serine-glyoxylate transaminase / serine-pyruvate transaminase: EGC82_03620.
(6) Glycine => L-Serine. 5,10-Methylenetetrahydrofolate + Glycine + H2O <=> Tetrahydrofolate + L-Serine (R00945, EC 2.1.2.1). Catalysed by glycine hydroxymethyltransferase: EGC82_06840.
(7) L-Serine + Glyoxylate <=> Hydroxypyruvate + Glycine (R00588, EC 2.6.1.45). Catalysed by alanine-glyoxylate transaminase / serine-glyoxylate transaminase / serine-pyruvate transaminase: EGC82_03620.
(8) Hydroxypyruvate => D-Glycerate. D-Glycerate + NAD+ <=> Hydroxypyruvate + NADH + H+ (R01388, EC 1.1.1.29). Catalysed by glycerate dehydrogenase: EGC82_17440. Alternatively: D-Glycerate + NADP+ <=> Hydroxypyruvate + NADPH + H+ (R01392, EC 1.1.1.79). Catalysed by glyoxylate/succinic semialdehyde reductase: EGC82_19685.
(9) D-Glycerate => 3-Phospho-D-glycerate. Reaction R01514. No gene is listed for this step.
(10) From the product of step 7: Glycine => Ammonia. Reaction R01221 (EGC82_05190, lpdA, gcvT, gcvH), as in step 4 of reaction sequence 7.

## Reaction sequence 13 (genes listed for only part of it)
(1) Phosphoenolpyruvate => Oxaloacetate. Orthophosphate + Oxaloacetate <=> H2O + Phosphoenolpyruvate + CO2 (R00345, EC 4.1.1.31). Catalysed by phosphoenolpyruvate carboxylase: EGC82_02160.
(2) Oxaloacetate <=> L-Aspartate. Reaction R00355. No gene is listed for this step.
(3) L-Aspartate <=> Oxaloacetate. Reaction R00355. No gene is listed for this step.
(4) Oxaloacetate => Phosphoenolpyruvate. ATP + Oxaloacetate <=> ADP + Phosphoenolpyruvate + CO2 (R00341, EC 4.1.1.49). Catalysed by phosphoenolpyruvate carboxykinase (ATP): EGC82_01655.

## Further reactions
- 3-Hydroxypropionyl-CoA => Propenoyl-CoA. 3-Hydroxypropionyl-CoA <=> Propenoyl-CoA + H2O (R03045, EC 4.2.1.17). Catalysed by 3-hydroxyacyl-CoA dehydrogenase / enoyl-CoA hydratase / 3-hydroxybutyryl-CoA epimerase: fadJ (EGC82_15205); 3-hydroxyacyl-CoA dehydrogenase / enoyl-CoA hydratase / 3-hydroxybutyryl-CoA epimerase / enoyl-CoA isomerase: fadB (EGC82_01180).
- Succinate semialdehyde <=> 4-Hydroxybutanoic acid. 4-Hydroxybutanoic acid + NADP+ <=> Succinate semialdehyde + H+ + NADPH (R09281, EC 1.1.1.-). Catalysed by glyoxylate/succinic semialdehyde reductase: EGC82_19685.
- Crotonoyl-CoA <=> (S)-3-Hydroxybutanoyl-CoA. (S)-3-Hydroxybutanoyl-CoA <=> Crotonoyl-CoA + H2O (R03026, EC 4.2.1.17). Catalysed by 3-hydroxyacyl-CoA dehydrogenase / enoyl-CoA hydratase / 3-hydroxybutyryl-CoA epimerase: fadJ; 3-hydroxyacyl-CoA dehydrogenase / enoyl-CoA hydratase / 3-hydroxybutyryl-CoA epimerase / enoyl-CoA isomerase: fadB.
- (S)-3-Hydroxybutanoyl-CoA <=> Acetoacetyl-CoA. (S)-3-Hydroxybutanoyl-CoA + NAD+ <=> Acetoacetyl-CoA + NADH + H+ (R01975, EC 1.1.1.35). Catalysed by 3-hydroxyacyl-CoA dehydrogenase / enoyl-CoA hydratase / 3-hydroxybutyryl-CoA epimerase: fadJ; 3-hydroxyacyl-CoA dehydrogenase / enoyl-CoA hydratase / 3-hydroxybutyryl-CoA epimerase / enoyl-CoA isomerase: fadB.
- Acetoacetyl-CoA <=> Acetyl-CoA. 2 Acetyl-CoA <=> CoA + Acetoacetyl-CoA (R00238, EC 2.3.1.16, 2.3.1.9). Catalysed by acetyl-CoA C-acetyltransferase: EGC82_10885, EGC82_14640.
- Pyruvate => Phosphoenolpyruvate. ATP + Pyruvate + H2O <=> AMP + Phosphoenolpyruvate + Orthophosphate (R00199, EC 2.7.9.2). Catalysed by pyruvate, water dikinase: EGC82_09670.
- (S)-Malate <=> Pyruvate. (S)-Malate + NAD+ <=> Pyruvate + CO2 + NADH + H+ (R00214, EC 1.1.1.38). Catalysed by malate dehydrogenase (oxaloacetate-decarboxylating): EGC82_05825.
- Acetate => Acetyl-CoA. ATP + Acetate + CoA <=> AMP + Diphosphate + Acetyl-CoA (R00235, EC 6.2.1.1). Catalysed by acetyl-CoA synthetase: acs (EGC82_13925).
- 10-Formyltetrahydrofolate => 5,10-Methenyltetrahydrofolate. 5,10-Methenyltetrahydrofolate + H2O <=> 10-Formyltetrahydrofolate + H+ (R01655, EC 3.5.4.9). Catalysed by methylenetetrahydrofolate dehydrogenase (NADP+) / methenyltetrahydrofolate cyclohydrolase: folD (EGC82_08145).
- 5,10-Methenyltetrahydrofolate => 5,10-Methylenetetrahydrofolate. 5,10-Methylenetetrahydrofolate + NADP+ <=> 5,10-Methenyltetrahydrofolate + NADPH (R01220, EC 1.5.1.5). Catalysed by methylenetetrahydrofolate dehydrogenase (NADP+) / methenyltetrahydrofolate cyclohydrolase: folD.
- 5,10-Methylenetetrahydrofolate => 5-Methyltetrahydrofolate. 5-Methyltetrahydrofolate + NAD+ <=> 5,10-Methylenetetrahydrofolate + NADH + H+ (R07168, EC 1.5.1.54). Catalysed by methylenetetrahydrofolate reductase (NADH): EGC82_19555.
- 3-Oxopropanoate => Acetyl-CoA. 3-Oxopropanoate + CoA + NAD+ <=> Acetyl-CoA + CO2 + NADH + H+ (R00705, EC 1.2.1.18, 1.2.1.27). Catalysed by malonate-semialdehyde dehydrogenase (acetylating) / methylmalonate-semialdehyde dehydrogenase: EGC82_14635, EGC82_17280.
- 3-Oxopropanoate => Acetyl-CoA. 3-Oxopropanoate + CoA + NADP+ <=> Acetyl-CoA + CO2 + NADPH + H+ (R00706, EC 1.2.1.18). Catalysed by malonate-semialdehyde dehydrogenase (acetylating) / methylmalonate-semialdehyde dehydrogenase: EGC82_14635, EGC82_17280.
- 2-Dehydro-3-deoxy-D-gluconate => 2-Dehydro-3-deoxy-6-phospho-D-gluconate. ATP + 2-Dehydro-3-deoxy-D-gluconate <=> ADP + 2-Dehydro-3-deoxy-6-phospho-D-gluconate (R01541, EC 2.7.1.45). Catalysed by 2-dehydro-3-deoxygluconokinase: EGC82_17635.
- (S)-Malate <=> Pyruvate + CO2. (S)-Malate + NADP+ <=> Pyruvate + CO2 + NADPH + H+ (R00216, EC 1.1.1.40). Catalysed by malate dehydrogenase (oxaloacetate-decarboxylating)(NADP+): EGC82_03055.
- D-Ribose 5-phosphate <=> 5-Phospho-alpha-D-ribose 1-diphosphate. ATP + D-Ribose 5-phosphate <=> AMP + 5-Phospho-alpha-D-ribose 1-diphosphate (R01049, EC 2.7.6.1). Catalysed by ribose-phosphate pyrophosphokinase: EGC82_00740, EGC82_17740.
- Pyruvate => Acetyl-CoA. Pyruvate + CoA + NAD+ <=> Acetyl-CoA + CO2 + NADH + H+ (R00209, EC 1.2.1.104). Catalysed by pyruvate dehydrogenase E1 component: aceE (EGC82_02965); dihydrolipoyl dehydrogenase: lpdA; pyruvate dehydrogenase E2 component (dihydrolipoyllysine-residue acetyltransferase): EGC82_02970.
- Crotonoyl-CoA => Butanoyl-CoA. Butanoyl-CoA + NAD+ <=> Crotonoyl-CoA + NADH + H+ (R01171, EC 1.3.1.44). Catalysed by enoyl-[acyl-carrier protein] reductase / trans-2-enoyl-CoA reductase (NAD+): EGC82_08205.
- 2-Oxoglutarate => Succinyl-CoA. 2-Oxoglutarate + CoA + NAD+ <=> Succinyl-CoA + CO2 + NADH + H+ (R08549, EC 1.2.1.105). Catalysed by 2-oxoglutarate dehydrogenase E1 component: sucA; dihydrolipoyl dehydrogenase: lpdA; 2-oxoglutarate dehydrogenase E2 component (dihydrolipoamide succinyltransferase): odhB.
- alpha-D-Glucose 6-phosphate <=> beta-D-Fructose 6-phosphate (R02740, EC 5.3.1.9). Catalysed by glucose-6-phosphate isomerase: EGC82_16680.
- L-Serine => Ammonia + Pyruvate. L-Serine <=> Pyruvate + Ammonia (R00220, EC 4.3.1.17, 4.3.1.19). Catalysed by L-serine dehydratase: EGC82_13540, EGC82_17930; threonine dehydratase: ilvA (EGC82_03615).
- Formate => CO2. Formate + NAD+ <=> H+ + CO2 + NADH (R00519, EC 1.17.1.9). Catalysed by formate dehydrogenase major subunit: EGC82_01420, EGC82_05610; formate dehydrogenase iron-sulfur subunit: EGC82_01425; formate dehydrogenase subunit gamma: EGC82_01430.
- Formaldehyde => Formate. S-Formylglutathione + H2O <=> Formate + Glutathione (R00527, EC 3.1.2.12). Catalysed by S-formylglutathione hydrolase: fghA (EGC82_01075).
- Formaldehyde => Formate. S-(Hydroxymethyl)glutathione + NAD+ <=> S-Formylglutathione + NADH + H+ (R06983, EC 1.1.1.284). Catalysed by S-(hydroxymethyl)glutathione dehydrogenase / alcohol dehydrogenase: EGC82_01080.
- D-Glucono-1,5-lactone => D-Gluconic acid. D-Glucono-1,5-lactone + H2O <=> D-Gluconic acid (R01519, EC 3.1.1.17). Catalysed by gluconolactonase: EGC82_11120.

Name of this pathway: Carbon metabolism - Shewanella livingstonensis
KEGG pathway slj01200
Class: Pathway map

## Modules complete in this genome
- Serine biosynthesis, glycerate-3P => serine (M00020)
- Cysteine biosynthesis, serine => cysteine (M00021)
- Citrate cycle, first carbon oxidation, oxaloacetate => 2-oxoglutarate (M00010)
- Citrate cycle, second carbon oxidation, 2-oxoglutarate => oxaloacetate (M00011)
- Glyoxylate cycle (M00012)
- Glycolysis, core module involving three-carbon compounds (M00002)
- Pentose phosphate pathway (Pentose phosphate cycle) (M00004)
- PRPP biosynthesis, ribose-5P => PRPP (M00005)
- Pentose phosphate pathway, oxidative phase, glucose-6P => ribulose-5P (M00006)
- Pentose phosphate pathway, non-oxidative phase, fructose-6P => ribose-5P (M00007)
- Entner-Doudoroff pathway, glucose-6P => glyceraldehyde-3P + pyruvate (M00008)
- Citrate cycle (TCA cycle, Krebs cycle) (M00009)
- Glycine cleavage system (M00621)
- Phosphate acetyltransferase-acetate kinase pathway, acetyl-CoA => acetate (M00579)
- CAM (Crassulacean acid metabolism), dark (M00168)
- Pyruvate oxidation, pyruvate => acetyl-CoA (M00307)
- Methylcitrate cycle (M00982)
